Cardiolipin Biosynthesis CL(i-15:0/i-20:0/21:0/25:0) (PW615598)

Organism: Bos taurus
Category: Metabolic
Propagated by homology from PW502317

Summary:
Cardiolipin (CL) is an important component of the inner mitochondrial membrane where it constitutes about 20% of the total lipid composition. It is essential for the optimal function of numerous enzymes that are involved in mitochondrial energy metabolism (Wikipedia). Cardiolipin biosynthesis occurs mainly in the mitochondria, but there also exists an alternative synthesis route for CDP-diacylglycerol that takes place in the endoplasmic reticulum. This second route may supplement this pathway. All membrane-localized enzymes are coloured dark green in the image. First, dihydroxyacetone phosphate (or glycerone phosphate) from glycolysis is used by the cytosolic enzyme glycerol-3-phosphate dehydrogenase [NAD(+)] to synthesize sn-glycerol 3-phosphate. Second, the mitochondrial outer membrane enzyme glycerol-3-phosphate acyltransferase esterifies an acyl-group to the sn-1 position of sn-glycerol 3-phosphate to form 1-acyl-sn-glycerol 3-phosphate (lysophosphatidic acid or LPA). Third, the enzyme 1-acyl-sn-glycerol-3-phosphate acyltransferase converts LPA into phosphatidic acid (PA or 1,2-diacyl-sn-glycerol 3-phosphate) by esterifying an acyl-group to the sn-2 position of the glycerol backbone. PA is then transferred to the inner mitochondrial membrane to continue cardiolipin synthesis. Fourth, magnesium-dependent phosphatidate cytidylyltransferase catalyzes the conversion of PA into CDP-diacylglycerol. Fifth, CDP-diacylglycerol--glycerol-3-phosphate 3-phosphatidyltransferase synthesizes phosphatidylglycerophosphate (PGP). Sixth, phosphatidylglycerophosphatase and protein-tyrosine phosphatase dephosphorylates PGP to form phosphatidylglycerol (PG). Last, cardiolipin synthase catalyzes the synthesis of cardiolipin by transferring a phosphatidyl group from a second CDP-diacylglycerol to PG. It requires a divalent metal cation cofactor.

Proteins:
Glycerol-3-phosphate dehydrogenase [NAD(+)], cytoplasmic (GPD1, Q5EA88); Glycerol-3-phosphate dehydrogenase [NAD(+)], cytoplasmic (GPD1, Q2HJE6); Phosphatidate cytidylyltransferase 2 (CDS2, A0JNC1); CDP-diacylglycerol--glycerol-3-phosphate 3-phosphatidyltransferase, mitochondrial (PGS1, Q2KJ28); Glycerol-3-phosphate acyltransferase; 1-Acyl-sn-glycerol-3-phosphate acyltransferase epsilon; Phosphatidylglycerophosphatase and protein-tyrosine phosphatase 1; Cardiolipin synthase

Genes in the diagram:
GPAM, AGPAT4, PTPMT1, CRLS1

Metabolites:
CDP-DG(i-15:0/i-20:0); Coenzyme A; Cytidine monophosphate; Cytidine triphosphate; Dihydroxyacetone phosphate; Glycerol 3-phosphate; Hydrogen Ion; Isoeicosanoyl-CoA; Isopentadecanoyl-CoA; LysoPA(i-15:0/0:0); NAD; NADH; PG(16:0/16:0); Phosphate; Pyrophosphate; Water

Reactions among these elements:
1. Dihydroxyacetone phosphate + NADH => Glycerol 3-phosphate + NAD; catalysed by Glycerol-3-phosphate dehydrogenase [NAD(+)], cytoplasmic (GPD1)
2. Isopentadecanoyl-CoA + Glycerol 3-phosphate => Coenzyme A + LysoPA(i-15:0/0:0); catalysed by Glycerol-3-phosphate acyltransferase